L-alanine biosynthesis I in an organism or community that the file does not name
Subsystem of filtered-Reactions.tbl (DriesClose/Validation-PaRMMoSaHN), a genome-scale metabolic model of an organism or community that the file does not name. It holds 3 reactions and 1 gene.

reaction | equation | compartment | EC | gene rule | PMID
rxn00806_c0: L-Leucine:2-oxoglutarate aminotransferase | 2-Oxoglutarate + L-Leucine ⇌ L-Glutamate + 4MOP | cytosol | 2.6.1.42 | KDHFCO_06155 | -
rxn00903_c0: L-Valine:2-oxoglutarate aminotransferase | 2-Oxoglutarate + L-Valine ⇌ L-Glutamate + 3-Methyl-2-oxobutanoate | cytosol | 2.6.1.42 | KDHFCO_06155 | -
rxn01575_c0: L-Isoleucine:2-oxoglutarate aminotransferase | 2-Oxoglutarate + L-Isoleucine ⇌ L-Glutamate + 3MOP | cytosol | 2.6.1.42 | KDHFCO_06155 | -